Fatty Acid Metabolism in an organism or community that the file does not name
Subsystem of P2_C2 (Mvgnu/glyclact), a genome-scale metabolic model of an organism or community that the file does not name. It holds 137 reactions and 10 genes.
The model file names no subsystems; reactions are grouped by the subsystem or pathway that their identifiers have in BiGG, VMH, KEGG or MetaCyc, so a group may be only a fragment of its pathway.

1. 3R 3 Hydroxypentanoyl CoA reductase (3HPTNCOAR)
   3-Hydroxypentoyl-CoA + NADP+ -> 3 Oxopentanoyl CoA + H+ + NADPH  (cytosol)

2. 3 Oxopentanoyl CoA thiolase (KAT33)
   3 Oxopentanoyl CoA + CoA -> Acetyl-CoA + Propanoyl-CoA  (cytosol)
   Genes: IIHBOHIA_01541

3. Fatty acid synthase  n C80   lumped reaction (FAS80_L), EC 2.3.1.85
   Acetyl-CoA + 8 H+ + 3 Malonyl CoA + 6 NADPH -> 3 CO2 + 4 CoA + 2 H2O + 6 NADP+ + Octanoate (n-C8:0)  (cytosol)
   Genes: IIHBOHIA_01703 or (IIHBOHIA_01268 and IIHBOHIA_03459)
   MetaNetX MNXR99416

4. Fatty acid synthase  n C100 (FAS100), EC 2.3.1.85
   3 H+ + Malonyl CoA + 2 NADPH + Octanoate (n-C8:0) -> CO2 + CoA + Decanoate (n-C10:0) + H2O + 2 NADP+  (cytosol)
   Genes: IIHBOHIA_01703 or (IIHBOHIA_01268 and IIHBOHIA_03459)
   MetaNetX MNXR99382

5. Fatty acid synthase  n C120 (FAS120), EC 2.3.1.85
   Decanoate (n-C10:0) + 3 H+ + Malonyl CoA + 2 NADPH -> CO2 + CoA + Dodecanoate (n-C12:0) + H2O + 2 NADP+  (cytosol)
   Genes: IIHBOHIA_01703 or (IIHBOHIA_01268 and IIHBOHIA_03459)
   MetaNetX MNXR99386

6. Fatty acid synthase  n C140 (FAS140), EC 2.3.1.85
   Dodecanoate (n-C12:0) + 3 H+ + Malonyl CoA + 2 NADPH -> CO2 + CoA + H2O + 2 NADP+ + Tetradecanoate (n-C14:0)  (cytosol)
   Genes: IIHBOHIA_01367 or IIHBOHIA_01703 or (IIHBOHIA_01268 and IIHBOHIA_03459)
   MetaNetX MNXR99390

7. Fatty acid oxidation (tetradecanoate) (FAO1)
   ATP + 7 CoA + 6 FAD + 6 H2O + 6 NAD+ + Tetradecanoate (n-C14:0) -> 7 Acetyl-CoA + AMP + 6 FADH2 + 6 H+ + 6 NADH + Diphosphate  (cytosol)
   Genes: IIHBOHIA_00351 and IIHBOHIA_02113
   MetaNetX MNXR99245

8. Fatty acid synthase  n C160 (FAS160), EC 2.3.1.85
   3 H+ + Malonyl CoA + 2 NADPH + Tetradecanoate (n-C14:0) -> CO2 + CoA + H2O + Hexadecanoate (n-C16:0) + 2 NADP+  (cytosol)
   Genes: IIHBOHIA_01703 or (IIHBOHIA_01268 and IIHBOHIA_03459)
   MetaNetX MNXR99396

9. Fatty acid oxidation (n-C16:0) (FAO2)
   ATP + 8 CoA + 7 FAD + 7 H2O + Hexadecanoate (n-C16:0) + 7 NAD+ -> 8 Acetyl-CoA + AMP + 7 FADH2 + 7 H+ + 7 NADH + Diphosphate  (cytosol)
   Genes: IIHBOHIA_00351 and IIHBOHIA_02113
   MetaNetX MNXR99257

10. Fatty acid synthase  n C180 (FAS180), EC 2.3.1.85
   3 H+ + Hexadecanoate (n-C16:0) + Malonyl CoA + 2 NADPH -> CO2 + CoA + H2O + 2 NADP+ + Octadecanoate (n-C18:0)  (cytosol)
   Genes: IIHBOHIA_01703 or (IIHBOHIA_01268 and IIHBOHIA_03459)
   MetaNetX MNXR99402

11. Fatty acid oxidation (octadecanoate) (FAO3)
   ATP + 9 CoA + 8 FAD + 8 H2O + 8 NAD+ + Octadecanoate (n-C18:0) -> 9 Acetyl-CoA + AMP + 8 FADH2 + 8 H+ + 8 NADH + Diphosphate  (cytosol)
   Genes: IIHBOHIA_00351 and IIHBOHIA_02113
   MetaNetX MNXR99259

12. Fatty acid synthase  n C181 (FAS181)
   4 H+ + Hexadecanoate (n-C16:0) + Malonyl CoA + 3 NADPH + O2 -> CO2 + CoA + 3 H2O + 3 NADP+ + Octadecenoate (n-C18:1)  (cytosol)
   Genes: IIHBOHIA_01268 and IIHBOHIA_03459
   MetaNetX MNXR99406

13. FAO10
   ATP + 9 CoA + 7 FAD + 8 H2O + 8 NAD+ + Octadecenoate (n-C18:1) -> 9 Acetyl-CoA + AMP + 7 FADH2 + 8 H+ + 8 NADH + Diphosphate  (cytosol)
   Genes: IIHBOHIA_00351 and IIHBOHIA_02113
   MetaNetX MNXR99246

14. Fatty acid synthase  n C161 (FAS161)
   4 H+ + Malonyl CoA + 3 NADPH + O2 + Tetradecanoate (n-C14:0) -> CO2 + CoA + 3 H2O + Hexadecenoate (n-C16:1) + 3 NADP+  (cytosol)
   Genes: IIHBOHIA_01268 and IIHBOHIA_03459
   MetaNetX MNXR99400

15. FAO11
   ATP + 8 CoA + 6 FAD + 7 H2O + Hexadecenoate (n-C16:1) + 7 NAD+ -> 8 Acetyl-CoA + AMP + 6 FADH2 + 7 H+ + 7 NADH + Diphosphate  (cytosol)
   Genes: IIHBOHIA_00351 and IIHBOHIA_02113
   MetaNetX MNXR99247

16. Long-Chain-Fatty-Acid Coenzyme A Ligase (HMR_0188)
   ATP + CoA + Dodecanoate (n-C12:0) -> AMP + Dodecanoyl-CoA (n-C12:0CoA) + Diphosphate  (cytosol)
   Genes: IIHBOHIA_00066

17. Acyl CoA dehydrogenase  acyl CoA dehydrogenase  oleicyl CoA   C181d9 (ACOAD26f)
   FAD + Octadecenoyl-CoA (n-C18:1CoA) <-> FADH2 + Trans cis octadeca 2 9 dienoyl CoA  (cytosol)

18. 3 hydroxyacyl CoA dehydratase  3 hydroxy  9Z  octadecenyl CoA (ECOAH29)
   S 3 hydroxy 9Z octadecenyl CoA <-> H2O + Trans cis octadeca 2 9 dienoyl CoA  (cytosol)

19. 3 hydroxyacyl CoA dehydratase  3 hydroxy  11Z  octadecenyl CoA (ECOAH25)
   3 hydroxy 11Z octadecenyl CoA <-> H2O + Trans cis octadeca 2 11 dienoyl CoA  (cytosol)

20. Acyl CoA dehydrogenase  vaccenyl CoA (ACOAD22f)
   FAD + Vaccenyl coenzyme A <-> FADH2 + Trans cis octadeca 2 11 dienoyl CoA  (cytosol)

21. 3 hydroxyacyl CoA dehydratase  3 hydroxy  9Z  hexadecenyl CoA (ECOAH26)
   S 3 hydroxy 9Z hexadecenyl CoA <-> H2O + (E)-hexadec-2-enoyl-CoA  (cytosol)

22. Acyl CoA dehydrogenase  cis hexadec 9 enoyl CoA (ACOAD23f)
   FAD + Hexadecenoyl-CoA (n-C16:1CoA) <-> FADH2 + (E)-hexadec-2-enoyl-CoA  (cytosol)

23. 3 hydroxyacyl CoA dehydratase  3 hydroxy  7Z  tetradecenyl CoA (ECOAH27)
   S 3 hydroxy 7Z tetradecenyl CoA <-> H2O + Trans cis tetradeca 2 7 dienoyl CoA  (cytosol)

24. Acyl CoA dehydrogenase  cis tetradec 7 enoyl CoA (ACOAD24f)
   FAD + Tetradecenoyl-CoA (n-C14:1CoA) <-> FADH2 + Trans cis tetradeca 2 7 dienoyl CoA  (cytosol)

25. 3 hydroxyacyl CoA dehydratase  3 hydroxy  5Z  dodedecenyl CoA (ECOAH28)
   S 3 hydroxy 5Z dodedecenyl CoA <-> Trans cis dodedeca 2 5 dienoyl CoA + H2O  (cytosol)

26. Acyl CoA dehydrogenase  cis dodedec 5 enoyl CoA  C121d5 (ACOAD25f)
   Cis dodedec 5 enoyl CoA + FAD + H+ <-> Trans cis dodedeca 2 5 dienoyl CoA + FADH2  (cytosol)

27. 3 hydroxyacyl CoA dehydratase  3 hydroxy  7Z  hexadecenyl CoA (ECOAH30)
   S 3 hydroxy 7Z hexadecenyl CoA <-> H2O + Trans cis hexadeca 2 7 dienoyl CoA  (cytosol)

28. Acyl CoA dehydrogenase  cis hexadec 7 enoyl CoA (ACOAD27f)
   FAD + Cis hexadec 7 enoyl CoA <-> FADH2 + Trans cis hexadeca 2 7 dienoyl CoA  (cytosol)

29. 3 hydroxyacyl CoA dehydratase  3 hydroxy  5Z  tetradecenyl CoA (ECOAH31)
   3-hydroxy-(5Z)-dodecenoyl-CoA <-> H2O + Trans cis tetradeca 2 5 dienoyl CoA  (cytosol)

30. Acyl CoA dehydrogenase  cis tetradec 5 enoyl CoA (ACOAD28f)
   FAD + Cis tetradec 5 enoyl CoATetradecenoyl CoA n C141d5CoA <-> FADH2 + Trans cis tetradeca 2 5 dienoyl CoA  (cytosol)

31. 3 hydroxyacyl CoA dehydratase  3 hydroxy  6Z  octadecenyl CoA (ECOAH32)
   S 3 hydroxy 6Z octadecenyl CoA <-> H2O + Trans cis octadeca 2 6 dienoyl CoA  (cytosol)

32. Acyl CoA dehydrogenase  petroselenyl CoA (ACOAD29f)
   FAD + Petroselenic coenzyme A + 2 H+ <-> FADH2 + Trans cis octadeca 2 6 dienoyl CoA  (cytosol)

33. 3 hydroxyacyl CoA dehydratase  3 hydroxy  4Z  hexadecenyl CoA (ECOAH33)
   S 3 hydroxy 4Z hexadecenyl CoA <-> H2O + Trans cis hexadeca 2 4 dienoyl CoA  (cytosol)

34. Acyl CoA dehydrogenase  cis hexadec 4 enoyl CoA (ACOAD30f)
   FAD + Cis hexadec 4 enoyl CoA + H+ <-> FADH2 + Trans cis hexadeca 2 4 dienoyl CoA  (cytosol)

35. 3 hydroxyacyl CoA dehydratase  3 hydroxy  9Z 12Z  octadec dienyl CoA (ECOAH34)
   S 3 hydroxy 9Z 12Z octadecedienyl CoA <-> H2O + Trans cis cis octadeca 2 9 12 trienoyl CoA  (cytosol)

36. Acyl CoA dehydrogenase  linoleic coenzyme A (ACOAD31f)
   FAD + Linoleic coenzyme A <-> FADH2 + Trans cis cis octadeca 2 9 12 trienoyl CoA + 2 H+  (cytosol)

37. 3 hydroxyacyl CoA dehydratase  3 hydroxy  7Z 10Z  hexadec dienyl CoA (ECOAH35)
   3-hydroxy-(7Z,10Z)-hexadecadienoyl-CoA <-> H2O + Trans cis cis hexadeca 2 7 10 trienoyl CoA  (cytosol)

38. Acyl CoA dehydrogenase  cis cis hexadec 7 10 dienoyl CoA (ACOAD32f)
   FAD + Cis cis hexadec 7 10 dienoyl CoA <-> FADH2 + Trans cis cis hexadeca 2 7 10 trienoyl CoA  (cytosol)

39. 3 hydroxyacyl CoA dehydratase  3 hydroxy  5Z 8Z  tetradec dienyl CoA (ECOAH36)
   S 3 hydroxy 5Z 8Z tetradecedienyl CoA <-> H2O + Trans cis cis tetradec 2 5 8 trienoyl CoA  (cytosol)

40. Acyl CoA dehydrogenase  cis cis tetradec 5 8 dienoyl CoA (ACOAD33f)
   FAD + Cis cis tetradec 5 8 dienoyl CoA <-> FADH2 + Trans cis cis tetradec 2 5 8 trienoyl CoA  (cytosol)

41. 3 hydroxyacyl CoA dehydratase  3 hydroxy  6Z  dodedecenyl CoA (ECOAH37)
   S 3 hydroxy 6Z dodedecenyl CoA <-> Trans cis dodedec 2 6 dienoyl CoA + H2O  (cytosol)

42. 3 hydroxyacyl CoA dehydratase  3 hydroxy  4Z  decenyl CoA (ECOAH38)
   3 Hydroxy 4Z decenoyl CoA <-> 2 trans 4 cis decadienoyl CoA + H2O  (cytosol)

43. 2 4 dienoyl CoA reductase (24DECOAR)
   2 trans 4 cis decadienoyl CoA + H+ + NADPH -> Trans-Dec-2-enoyl-CoA + NADP+  (cytosol)

44. Acyl CoA dehydrogenase  4 cis decenoyl CoA (ACOAD34f)
   4 cis decenoyl CoA + FAD + 2 H+ <-> 2 trans 4 cis decadienoyl CoA + FADH2  (cytosol)

45. Fatty acid  CoA ligase  tetradecenoate (FACOAL141), EC 6.2.1.3
   ATP + CoA + Tetradecenoate (n-C14:1) -> AMP + Diphosphate + Tetradecenoyl-CoA (n-C14:1CoA)  (cytosol)
   Genes: IIHBOHIA_00066
   MetaNetX MNXR99148

46. Fatty acid CoA ligase  octadecenoate transport via vectoral Co A coupling (FACOAL181d11tpp)
   ATP [cytosol] + CoA [cytosol] + H+ [periplasm] + Vaccenic acid [periplasm] -> AMP [cytosol] + H+ [cytosol] + Diphosphate [cytosol] + Vaccenyl coenzyme A [cytosol]
   Genes: IIHBOHIA_00066

47. Palmitoyl Coenzyme A Hydrolase (HMR_0260)
   H2O + Vaccenyl coenzyme A -> CoA + H+ + Vaccenic acid  (cytosol)

48. Fatty acid CoA ligase  petroselenic acid transport via vectoral Co A coupling (FACOAL181d6t2pp)
   ATP [cytosol] + CoA [cytosol] + H+ [periplasm] + Petroselaidic acid [periplasm] -> AMP [cytosol] + H+ [cytosol] + Diphosphate [cytosol] + Petroselenic coenzyme A [cytosol]
   Genes: IIHBOHIA_00066

49. Fatty acid CoA ligase  linoleic acid transport via vectoral Co A coupling (FACOAL182t2pp)
   ATP [cytosol] + CoA [cytosol] + H+ [periplasm] + Linoleic acid (all cis C18:2) n-6 [periplasm] -> AMP [cytosol] + H+ [cytosol] + Linoleic coenzyme A [cytosol] + Diphosphate [cytosol]
   Genes: IIHBOHIA_00066

50. Linoleoyl-CoA hydrolase (18:2(9Z,12Z)) (FACOAE1829Z12Z), EC 3.1.2.2
   H2O + Linoleic coenzyme A -> CoA + H+ + Linoleic acid (all cis C18:2) n-6  (cytosol)
   Rhea 40143, 40144; KEGG R08177; MetaNetX MNXR99136

51. Fatty acid  CoA ligase  pentanoate (FACOAL50i)
   ATP + CoA + Pentanoate -> AMP + Diphosphate + Pentanoyl-CoA  (cytosol)
   Genes: IIHBOHIA_00066

52. Fatty acid  CoA ligase  hexanoate (FACOAL60i)
   ATP + CoA + Hexanoate (n-C6:0) -> AMP + Hexanoyl-CoA (n-C6:0CoA) + Diphosphate  (cytosol)
   Genes: IIHBOHIA_00066

53. Fatty acid  CoA ligase  heptanoate transport via vectoral Co A coupling (FACOAL70t2pp)
   ATP [cytosol] + CoA [cytosol] + H+ [periplasm] + Heptanoate [periplasm] -> AMP [cytosol] + H+ [cytosol] + Heptanoyl-COA [cytosol] + Diphosphate [cytosol]
   Genes: IIHBOHIA_00066

54. Acyl CoA dehydrogenase  heptanoyl CoA (ACOAD10f)
   FAD + Heptanoyl-COA + 2 H+ <-> FADH2 + Hep 2 enoyl CoA  (cytosol)

55. 3 hydroxyacyl CoA dehydratase  3 hydroxyheptanoyl CoA (ECOAH14)
   H2O + Hep 2 enoyl CoA <-> 3 Hydroxyheptanoyl CoA  (cytosol)

56. 3 hydroxyacyl CoA dehydrogenase   3 oxoheptaryl CoA (HACD10i)
   3 Hydroxyheptanoyl CoA + NAD+ -> 3 oxoheptanoyl CoA + H+ + NADH  (cytosol)
   Genes: IIHBOHIA_02113

57. Acetyl CoA C acyltransferase  3 oxoheptaryl CoA (KAT10)
   3 oxoheptanoyl CoA + CoA -> Acetyl-CoA + Pentanoyl-CoA  (cytosol)
   Genes: IIHBOHIA_01541

58. Fatty acid CoA thioesterase  heptanoate (FACOAE70)
   H2O + Heptanoyl-COA -> CoA + H+ + Heptanoate  (cytosol)

59. Acyl-CoA synthetase (7:0) (FACOAL_70_c)
   ATP + CoA + Heptanoate -> AMP + Heptanoyl-COA + Diphosphate  (cytosol)
   Genes: IIHBOHIA_00066

60. Fatty acid  CoA ligase  nonanoic acid transport via vectoral Co A coupling (FACOAL90t2pp)
   ATP [cytosol] + CoA [cytosol] + H+ [periplasm] + Nonanoate [periplasm] -> AMP [cytosol] + H+ [cytosol] + Nonanoyl CoA [cytosol] + Diphosphate [cytosol]
   Genes: IIHBOHIA_00066

61. Acyl CoA dehydrogenase  nonanoyl CoA (ACOAD11f)
   FAD + Nonanoyl CoA <-> FADH2 + Nona 2 enoyl CoA + 2 H+  (cytosol)

62. 3 hydroxyacyl CoA dehydratase  3 hydroxynonanoyl CoA (ECOAH15)
   H2O + Nona 2 enoyl CoA <-> 3 Hydroxynonanoyl CoA  (cytosol)

63. 3 hydroxyacyl CoA dehydrogenase  3 oxononaryl CoA (HACD11i)
   3 Hydroxynonanoyl CoA + NAD+ -> 3 Oxononanoyl CoA + H+ + NADH  (cytosol)
   Genes: IIHBOHIA_02113

64. Acetyl CoA C acyltransferase  3 oxononaryl CoA (KAT11)
   3 Oxononanoyl CoA + CoA -> Acetyl-CoA + Heptanoyl-COA  (cytosol)
   Genes: IIHBOHIA_01541

65. Fatty acid CoA thioesterase  nonanoate (FACOAE90)
   H2O + Nonanoyl CoA -> CoA + H+ + Nonanoate  (cytosol)

66. Fatty acid  CoA ligase  nonanoic acid (FACOAL90i)
   ATP + CoA + Nonanoate -> AMP + Nonanoyl CoA + Diphosphate  (cytosol)
   Genes: IIHBOHIA_00066

67. Fatty acid  CoA ligase  Phenyl decanoate transport via vectoral Co A coupling (FACOALP100t2pp)
   ATP [cytosol] + CoA [cytosol] + H+ [periplasm] + 10 Phenyldecanoic acid [periplasm] -> AMP [cytosol] + H+ [cytosol] + Phenyl Decanoyl CoA Phe C100CoA [cytosol] + Diphosphate [cytosol]
   Genes: IIHBOHIA_00066

68. Acyl CoA dehydrogenase  Phenyldecanoyl CoA (ACOAD12f)
   FAD + Phenyl Decanoyl CoA Phe C100CoA + 2 H+ <-> FADH2 + Phenyl deca 2 enoyl CoA  (cytosol)

69. 3 hydroxyacyl CoA dehydratase  3 hydroxyphenyldecanoyl CoA (ECOAH16)
   H2O + Phenyl deca 2 enoyl CoA <-> 3 Hydroxyphenyldecanoyl CoA  (cytosol)

70. 3 hydroxyacyl CoA dehydrogenase  3 oxophenydecanoyl CoA (HACD12i)
   3 Hydroxyphenyldecanoyl CoA + NAD+ -> 3 Oxophenyldecanoyl CoA + H+ + NADH  (cytosol)

71. Acetyl CoA C acyltransferase  3 oxophenyldecanoyl CoA (KAT12)
   3 Oxophenyldecanoyl CoA + CoA -> Acetyl-CoA + Phenyl Octanoyl CoA Phe C80CoA  (cytosol)
   Genes: IIHBOHIA_01541

72. Acyl CoA dehydrogenase  Phenyloctanoyl CoA (ACOAD14f)
   FAD + Phenyl Octanoyl CoA Phe C80CoA + 2 H+ <-> FADH2 + Phenyl octa 2 enoyl CoA  (cytosol)

73. Fatty acid  CoA ligase  Phenyl pentanoate transport via vectoral Co A coupling (FACOALP50t2pp)
   ATP [cytosol] + CoA [cytosol] + H+ [periplasm] + 5 phenylvaleric acid [periplasm] -> AMP [cytosol] + H+ [cytosol] + Diphosphate [cytosol] + Phenyl Pentanoyl CoA Phe C50CoA [cytosol]
   Genes: IIHBOHIA_00066

74. Acyl CoA dehydrogenase  Phenylpentanoyl CoA (ACOAD17f)
   FAD + Phenyl Pentanoyl CoA Phe C50CoA + 2 H+ <-> FADH2 + Phenyl pent 2 enoyl CoA  (cytosol)

75. 3 hydroxyacyl CoA dehydratase  3 hydroxyphenylpentanoyl CoA (ECOAH21)
   H2O + Phenyl pent 2 enoyl CoA <-> 3 Hydroxyphenylpentanoyl CoA  (cytosol)

76. 3 hydroxyacyl CoA dehydrogenase  3 oxophenypentanoyl CoA (HACD17i)
   3 Hydroxyphenylpentanoyl CoA + NAD+ -> 3 Oxophenylpentanoyl CoA + H+ + NADH  (cytosol)

77. Acetyl CoA C acyltransferase  3 oxophenylpentaoyl CoA (KAT17)
   3 Oxophenylpentanoyl CoA + CoA -> Acetyl-CoA + 3 Phenyl propionyl CoA Phe C30 CoA  (cytosol)
   Genes: IIHBOHIA_01541

78. Acyl CoA dehydrogenase  Phenylpropionyl CoA (ACOAD19f)
   FAD + 3 Phenyl propionyl CoA Phe C30 CoA + 2 H+ <-> Cinnamoyl CoA + FADH2  (cytosol)

79. Cinnamoyl CoA Hydrolase (CINNMCOAH)
   Cinnamoyl CoA + H2O -> Trans-Cinnamate + CoA + H+  (cytosol)

80. Fatty acid  CoA ligase  Phenyl hexanoate transport via vectoral Co A coupling (FACOALP60t2pp)
   ATP [cytosol] + CoA [cytosol] + H+ [periplasm] + 6 Phenylhexanoic acid [periplasm] -> AMP [cytosol] + H+ [cytosol] + Phenyl Hexanoyl CoA Phe C160CoA [cytosol] + Diphosphate [cytosol]
   Genes: IIHBOHIA_00066

81. Acyl CoA dehydrogenase  Phenylhexanoyl CoA (ACOAD16f)
   FAD + Phenyl Hexanoyl CoA Phe C160CoA + 2 H+ <-> FADH2 + Phenyl hexa 2 enoyl CoA  (cytosol)

82. 3 hydroxyacyl CoA dehydratase  3 hydroxyphenylhexanoyl CoA (ECOAH20)
   H2O + Phenyl hexa 2 enoyl CoA <-> 3 Hydroxyphenylhexanoyl CoA  (cytosol)

83. 3 hydroxyacyl CoA dehydrogenase  3 oxophenyhexanoyl CoA (HACD16i)
   3 Hydroxyphenylhexanoyl CoA + NAD+ -> 3 Oxophenylhexanoyl CoA + H+ + NADH  (cytosol)

84. Acetyl CoA C acyltransferase  3 oxophenylhexanoyl CoA (KAT16)
   3 Oxophenylhexanoyl CoA + CoA -> Acetyl-CoA + 4 Phenyl butyryl CoA Phe C4CoA  (cytosol)
   Genes: IIHBOHIA_01541

85. Acyl CoA dehydrogenase  Phenylbutyryl CoA (ACOAD18f)
   FAD + 4 Phenyl butyryl CoA Phe C4CoA + 2 H+ <-> FADH2 + 4 Phenyl but 2 enoyl CoA  (cytosol)

86. 3 hydroxyacyl CoA dehydratase  3 hydroxyphenylbutyryl CoA (ECOAH22)
   H2O + 4 Phenyl but 2 enoyl CoA <-> 3 Hydroxyphenylbutanoyl CoA  (cytosol)

87. 3 hydroxyacyl CoA dehydrogenase  3 oxophenybutyryl CoA (HACD18i)
   3 Hydroxyphenylbutanoyl CoA + NAD+ -> 3 Oxophenylbutanoyl CoA + H+ + NADH  (cytosol)

88. Acetyl CoA C acyltransferase  3 oxophenylbutyryl CoA (KAT18)
   3 Oxophenylbutanoyl CoA + CoA -> Acetyl-CoA + Phenylacetyl-CoA  (cytosol)
   Genes: IIHBOHIA_01541

89. Fatty acid  CoA ligase  Phenyl heptanoate transport via vectoral Co A coupling (FACOALP70t2pp)
   ATP [cytosol] + CoA [cytosol] + H+ [periplasm] + 7 Phenylheptanoic acid [periplasm] -> AMP [cytosol] + H+ [cytosol] + Phenyl Heptanoyl CoA Phe C70CoA [cytosol] + Diphosphate [cytosol]
   Genes: IIHBOHIA_00066

90. Acyl CoA dehydrogenase  Phenylheptanoyl CoA (ACOAD15f)
   FAD + Phenyl Heptanoyl CoA Phe C70CoA + 2 H+ <-> FADH2 + Phenyl hepta 2 enoyl CoA  (cytosol)

91. Fatty acid  CoA ligase  Phenyl octanoate transport via vectoral Co A coupling (FACOALP80t2pp)
   ATP [cytosol] + CoA [cytosol] + H+ [periplasm] + 8 Phenyloctanoic acid [periplasm] -> AMP [cytosol] + H+ [cytosol] + Phenyl Octanoyl CoA Phe C80CoA [cytosol] + Diphosphate [cytosol]
   Genes: IIHBOHIA_00066

92. Fatty acid  CoA ligase  Phenyl nonanoate transport via vectoral Co A coupling (FACOALP90t2pp)
   ATP [cytosol] + CoA [cytosol] + H+ [periplasm] + 9 Phenylnonanoic acid [periplasm] -> AMP [cytosol] + H+ [cytosol] + Phenyl nonanoyl CoA Phe C90CoA [cytosol] + Diphosphate [cytosol]
   Genes: IIHBOHIA_00066

93. Acyl CoA dehydrogenase  Phenylnonanoyl CoA (ACOAD13f)
   FAD + Phenyl nonanoyl CoA Phe C90CoA + 2 H+ <-> FADH2 + Phenyl nona 2 enoyl CoA  (cytosol)

94. 3 hydroxyacyl CoA dehydratase  3 hydroxyphenylnonanoyl CoA (ECOAH17)
   H2O + Phenyl nona 2 enoyl CoA <-> 3 Hydroxyphenylnonanoyl CoA  (cytosol)

95. 3 hydroxyacyl CoA dehydrogenase  3 oxophenynonanoyl CoA (HACD13i)
   3 Hydroxyphenylnonanoyl CoA + NAD+ -> 3 Oxophenylnonanoyl CoA + H+ + NADH  (cytosol)

96. Acetyl CoA C acyltransferase  3 oxophenylnonanoyl CoA (KAT13)
   3 Oxophenylnonanoyl CoA + CoA -> Acetyl-CoA + Phenyl Heptanoyl CoA Phe C70CoA  (cytosol)
   Genes: IIHBOHIA_01541

97. Fatty acid  CoA ligase  6 acetylthiohexanoate transport via vectoral Co A coupling (FACOALT60t2pp)
   6 acetylthiohexanoic acid [periplasm] + ATP [cytosol] + CoA [cytosol] + H+ [periplasm] -> 6 Acetylthiohexanoyl CoA [cytosol] + AMP [cytosol] + H+ [cytosol] + Diphosphate [cytosol]
   Genes: IIHBOHIA_00066

98. Acyl CoA dehydrogenase  6 acetylthiohexanoyl CoA (ACOAD20f)
   6 Acetylthiohexanoyl CoA + FAD + 2 H+ <-> 6 acetylthiohex 2 enoyl CoA + FADH2  (cytosol)

99. 3 hydroxyacyl CoA dehydratase  3 hydroxy 6 acetylthiohexanoyl CoA (ECOAH23)
   6 acetylthiohex 2 enoyl CoA + H2O <-> 3 Hydroxy 6 acetylthiohexanoyl CoA  (cytosol)

100. 3 hydroxyacyl CoA dehydrogenase  3 oxo 6acetylthiohexanoyl CoA (HACD19i)
   3 Hydroxy 6 acetylthiohexanoyl CoA + NAD+ -> 3 Oxo 6 acetylthiohexanoyl CoA + H+ + NADH  (cytosol)
   Genes: IIHBOHIA_02113

101. Acetyl CoA C acyltransferase  3 oxo 6 acetylthiohexanoyl CoA (KAT19)
   3 Oxo 6 acetylthiohexanoyl CoA + CoA -> 4 Acetylthiobutanoyl CoA + Acetyl-CoA  (cytosol)
   Genes: IIHBOHIA_01541

102. Acyl CoA dehydrogenase  4 acetylthiobutanoyl CoA (ACOAD21f)
   4 Acetylthiobutanoyl CoA + FAD + 2 H+ <-> 4 acetylthiobut 2 enoyl CoA + FADH2  (cytosol)

103. 3 hydroxyacyl CoA dehydratase  3 hydroxy 4 acetylthiobutanoyl CoA (ECOAH24)
   4 acetylthiobut 2 enoyl CoA + H2O <-> 3 Hydroxy 4 acetylthiobutanyl CoA  (cytosol)

104. 3 hydroxyacyl CoA dehydrogenase  3 oxo  11Z  octadecenyl CoA (HACD20i)
   3 hydroxy 11Z octadecenyl CoA + NAD+ -> 3 oxo 11Z octadecenyl CoA + H+ + NADH  (cytosol)
   Genes: IIHBOHIA_02113

105. Acetyl CoA C acyltransferase  cis hexadec 9 enoyl CoA (KAT20)
   3 oxo 11Z octadecenyl CoA + CoA -> Acetyl-CoA + Hexadecenoyl-CoA (n-C16:1CoA)  (cytosol)
   Genes: IIHBOHIA_01541

106. 3 hydroxyacyl CoA dehydrogenase  3 oxo  9Z  hexadecenyl CoA (HACD21i)
   S 3 hydroxy 9Z hexadecenyl CoA + NAD+ -> 3 oxo 9Z hexadecenyl CoA + H+ + NADH  (cytosol)
   Genes: IIHBOHIA_02113

107. Acetyl CoA C acyltransferase  cis tetradec 7 enoyl CoA (KAT21)
   3 oxo 9Z hexadecenyl CoA + CoA -> Acetyl-CoA + Tetradecenoyl-CoA (n-C14:1CoA)  (cytosol)
   Genes: IIHBOHIA_01541

108. 3 hydroxyacyl CoA dehydrogenase  3 oxo  7Z  tetradecenyl CoA (HACD22i)
   S 3 hydroxy 7Z tetradecenyl CoA + NAD+ -> 3 oxo 7Z tetradecenyl CoA + H+ + NADH  (cytosol)
   Genes: IIHBOHIA_02113

109. Acetyl CoA C acyltransferase  cis dodedec 5 enoyl CoA  C121d5 (KAT22)
   3 oxo 7Z tetradecenyl CoA + CoA -> Acetyl-CoA + Cis dodedec 5 enoyl CoA  (cytosol)
   Genes: IIHBOHIA_01541

110. 3 hydroxyacyl CoA dehydrogenase  3 oxo  5Z  dodedecenyl CoA (HACD23i)
   S 3 hydroxy 5Z dodedecenyl CoA + NAD+ -> 3 oxo 5Z dodedecenyl CoA + H+ + NADH  (cytosol)
   Genes: IIHBOHIA_02113

111. Acetyl CoA C acyltransferase  cis dec 3 enoyl CoA  C101d3 (KAT23)
   3 oxo 5Z dodedecenyl CoA + CoA -> Acetyl-CoA + 1-decanoyl-CoA  (cytosol)
   Genes: IIHBOHIA_01541

112. Decenyl coa cis trans isomerization  cis dec 3 enoyl CoA (23CTI1)
   1-decanoyl-CoA -> Trans-Dec-2-enoyl-CoA + H+  (cytosol)

113. 3 hydroxyacyl CoA dehydrogenase  3 oxo  9Z  octadecenyl CoA (HACD24i)
   S 3 hydroxy 9Z octadecenyl CoA + NAD+ -> 3 oxo 9Z octadecenyl CoA + H+ + NADH  (cytosol)
   Genes: IIHBOHIA_02113

114. Acetyl CoA C acyltransferase  cis hexadec 7 enoyl CoA (KAT24)
   3 oxo 9Z octadecenyl CoA + CoA -> Acetyl-CoA + Cis hexadec 7 enoyl CoA  (cytosol)
   Genes: IIHBOHIA_01541

115. 3 hydroxyacyl CoA dehydrogenase  3 oxo  7Z  hexadecenyl CoA (HACD25i)
   S 3 hydroxy 7Z hexadecenyl CoA + NAD+ -> 3 oxo 7Z hexadecenyl CoA + H+ + NADH  (cytosol)
   Genes: IIHBOHIA_02113

116. Acetyl CoA C acyltransferase  cis tetradec 5 enoyl CoA (KAT25)
   3 oxo 7Z hexadecenyl CoA + CoA -> Acetyl-CoA + Cis tetradec 5 enoyl CoATetradecenoyl CoA n C141d5CoA  (cytosol)
   Genes: IIHBOHIA_01541

117. 3 hydroxyacyl CoA dehydrogenase  3 oxo  5Z  tetradecenyl CoA (HACD26i)
   3-hydroxy-(5Z)-dodecenoyl-CoA + NAD+ -> 3 oxo 5Z tetradecenyl CoA + H+ + NADH  (cytosol)
   Genes: IIHBOHIA_02113

118. Acetyl CoA C acyltransferase  cis dodedec 3 enoyl CoA  C121d3 (KAT26)
   3 oxo 5Z tetradecenyl CoA + CoA -> Acetyl-CoA + Cis dodedec 3 enoyl CoAdodedecenoyl CoA n C121d3CoA  (cytosol)
   Genes: IIHBOHIA_01541

119. Dodecenyl coa cis trans isomerization  cis dodec 3 enoyl CoA (23CTI2)
   Cis dodedec 3 enoyl CoAdodedecenoyl CoA n C121d3CoA -> Trans-Dodec-2-enoyl-CoA  (cytosol)

120. 3 hydroxyacyl CoA dehydrogenase  3 oxo  6Z  octadecenyl CoA (HACD27i)
   S 3 hydroxy 6Z octadecenyl CoA + NAD+ -> 3 oxo 6Z octadecenyl CoA + H+ + NADH  (cytosol)
   Genes: IIHBOHIA_02113

121. Acetyl CoA C acyltransferase  cis hexadec 4 enoyl CoA (KAT27)
   3 oxo 6Z octadecenyl CoA + CoA -> Acetyl-CoA + Cis hexadec 4 enoyl CoA  (cytosol)
   Genes: IIHBOHIA_01541

122. 3 hydroxyacyl CoA dehydrogenase  3 oxo  4Z  hexadecenyl CoA (HACD28i)
   S 3 hydroxy 4Z hexadecenyl CoA + NAD+ -> 3 oxo 4Z hexadecenyl CoA + H+ + NADH  (cytosol)
   Genes: IIHBOHIA_02113

123. Acetyl CoA C acyltransferase  cis tetradec 2 enoyl CoA (KAT28)
   3 oxo 4Z hexadecenyl CoA + CoA -> Acetyl-CoA + Cis tetradec 2 enoyl CoATetradecenoyl CoA n C141 2Z CoA  (cytosol)
   Genes: IIHBOHIA_01541

124. Cis trans enoyl CoA isomerase  cis tetradec 2 enoyl CoA (CTI1)
   Cis tetradec 2 enoyl CoATetradecenoyl CoA n C141 2Z CoA <-> Trans-Tetradec-2-enoyl-CoA  (cytosol)

125. 3 hydroxyacyl CoA dehydrogenase  3 oxo  9Z 12Z  octadec dienyl CoA (HACD29i)
   S 3 hydroxy 9Z 12Z octadecedienyl CoA + NAD+ -> 3 oxo 9Z 12Z octadec dienyl CoA + H+ + NADH  (cytosol)
   Genes: IIHBOHIA_02113

126. Acetyl CoA C acyltransferase  cis cis hexadec 7 10 dienoyl CoA (KAT29)
   3 oxo 9Z 12Z octadec dienyl CoA + CoA -> Acetyl-CoA + Cis cis hexadec 7 10 dienoyl CoA  (cytosol)
   Genes: IIHBOHIA_01541

127. 3 hydroxyacyl CoA dehydrogenase  3 oxo  7Z 10Z  hexadec dienyl CoA (HACD30i)
   3-hydroxy-(7Z,10Z)-hexadecadienoyl-CoA + NAD+ -> 3-oxo-(7Z,10Z)-hexadecadienoyl-CoA + H+ + NADH  (cytosol)
   Genes: IIHBOHIA_02113

128. Acetyl CoA C acyltransferase  cis cis tetradec 5 8 dienoyl CoA (KAT30)
   3-oxo-(7Z,10Z)-hexadecadienoyl-CoA + CoA -> Acetyl-CoA + Cis cis tetradec 5 8 dienoyl CoA  (cytosol)
   Genes: IIHBOHIA_01541

129. 3 hydroxyacyl CoA dehydrogenase  3 oxo  5Z 8Z  tetradec dienyl CoA (HACD31i)
   S 3 hydroxy 5Z 8Z tetradecedienyl CoA + NAD+ -> 3 oxo 5Z 8Z tetradec dienyl CoA + H+ + NADH  (cytosol)
   Genes: IIHBOHIA_02113

130. Acetyl CoA C acyltransferase  cis cis dodedec 3 6 dienoyl CoA (KAT31)
   3 oxo 5Z 8Z tetradec dienyl CoA + CoA -> Acetyl-CoA + Cis cis dodedec 3 6 dienoyl CoA  (cytosol)
   Genes: IIHBOHIA_01541

131. Cis trans isomerization  cis trans isomerization  3Z 6Z dodec dienoyl CoA (23CTI3)
   Cis cis dodedec 3 6 dienoyl CoA -> Trans cis dodedec 2 6 dienoyl CoA  (cytosol)

132. 3 hydroxyacyl CoA dehydrogenase  3 oxo  6Z  dodedecenyl CoA (HACD32i)
   S 3 hydroxy 6Z dodedecenyl CoA + NAD+ -> 3 oxo 6Z dodedecenyl CoA + H+ + NADH  (cytosol)
   Genes: IIHBOHIA_02113

133. Acetyl CoA C acyltransferase  4 cis decenoyl CoA (KAT32)
   3 oxo 6Z dodedecenyl CoA + CoA -> Acetyl-CoA + 4 cis decenoyl CoA  (cytosol)
   Genes: IIHBOHIA_01541

134. 3 hydroxyacyl CoA dehydrogenase  3 oxo  4Z  decenyl CoA (HACD33i)
   3 Hydroxy 4Z decenoyl CoA + NAD+ -> 3 oxo 4Z decenoyl CoA + H+ + NADH  (cytosol)
   Genes: IIHBOHIA_02113

135. Acetyl CoA C acyltransferase  3 oxophenyloctanoyl CoA (KAT14)
   3 Oxophenyloctanoyl CoA + CoA -> Acetyl-CoA + Phenyl Hexanoyl CoA Phe C160CoA  (cytosol)
   Genes: IIHBOHIA_01541

136. Acetyl CoA C acyltransferase  3 oxophenylheptanoyl CoA (KAT15)
   3 Oxophenylheptanoyl CoA + CoA -> Acetyl-CoA + Phenyl Pentanoyl CoA Phe C50CoA  (cytosol)
   Genes: IIHBOHIA_01541

137. Malonyl-CoA Decarboxylase cytoplasmic (MCD), EC 4.1.1.9
   H+ + Malonyl CoA -> Acetyl-CoA + CO2  (cytosol)
   Genes: IIHBOHIA_01155 and IIHBOHIA_01161
   Rhea 18781, 18782; KEGG R00233; MetaNetX MNXR101412